Caprolactam degradation in Deinococcus maricopensis (strain DSM 21211 / LMG 22137 / NRRL B-23946 / LB-34)
Subsystem of Path2Models BMID000000141896, a genome-scale metabolic model of Deinococcus maricopensis (strain DSM 21211 / LMG 22137 / NRRL B-23946 / LB-34). It holds 2 reactions and 6 genes.
The model assigns no subsystems; reactions are grouped by the KEGG pathway of their KEGG reaction, so a group may be only a fragment of its pathway. Arrows are two-way because the pipeline did not curate directions.

1. (3S)-3-hydroxyacyl-CoA hydro-lyase (MNXR60329_i), EC 4.2.1.17
   H2O + 2,3-didehydroadipoyl-CoA <-> 3-hydroxyadipyl-CoA  (intracellular)
   Genes: Deima_2530 or Deima_2626 or Deima_3097

2. (S)-3-hydroxyacyl-CoA:NAD+ oxidoreductase (MNXR60328_i), EC 1.1.1.157, 1.1.1.35
   H(+) + NADH(2-) + 3-oxoadipyl-CoA(5-) <-> 3-hydroxyadipyl-CoA + NAD(+)  (intracellular)
   Genes: Deima_1112 or Deima_1181 or MetaCyc_GHZG_1147_MONOMER